One subsystem of Model Exported from COBRA Toolbox (hongzhonglu/yeast_GEM_multi_omics_analysis), a genome-scale metabolic model of Saccharomyces cerevisiae S288C: 4 reactions and 3 genes.

1. aldehyde dehydrogenase (3-aminopropanal, NAD)
   3-aminopropanal + H2O + NAD => beta-alanine + 2 H+ + NADH  (cytoplasm)
   Genes: HFD1 or ALD3 or ALD2

2. beta-alanine:2-oxoglutarate aminotransferase
   2-oxoglutarate + beta-alanine <=> L-glutamate + 3-oxopropanoate  (cytoplasm)
   Note: metabolites observed in metabolomics data (PR #156)

3. 3-Oxopropanoate:NAD+ oxidoreductase (decarboxylating, CoA-acetylating)
   coenzyme A + NAD + 3-oxopropanoate => acetyl-CoA + carbon dioxide + NADH  (cytoplasm)
   Note: metabolites observed in metabolomics data (PR #156)

4. 3-Oxopropanoate:NADP+ oxidoreductase (decarboxylating, CoA-acetylating)
   coenzyme A + NADP(+) + 3-oxopropanoate => acetyl-CoA + carbon dioxide + NADPH  (cytoplasm)
   Note: metabolites observed in metabolomics data (PR #156)

Subsystem: Beta-alanine metabolism